One subsystem of bin.1.permissive (franciscozorrilla/metaGEM), a genome-scale metabolic model of an organism or community that the file does not name: 14 reactions and 5 genes.
The model file names no subsystems; reactions are grouped by the subsystem or pathway that their identifiers have in BiGG, VMH, KEGG or MetaCyc, so a group may be only a fragment of its pathway.

1. Adenosylmethionine decarboxylase, EC 4.1.1.50
   S-Adenosyl-L-methionine + H+ → S-Adenosylmethioninamine + CO2  (cytosol)

2. Spermidine synthase, EC 2.5.1.16
   S-Adenosylmethioninamine + Putrescine → 5-Methylthioadenosine + H+ + Spermidine  (cytosol)

3. Methylthioadenosine nucleosidase, EC 3.2.2.9
   5-Methylthioadenosine + H2O → 5-Methylthio-D-ribose + Adenine  (cytosol)
   Genes: NODE_185_length_3278_cov_3_811666

4. 5-methylthioribose kinase, EC 2.7.1.100
   5-Methylthio-D-ribose + ATP → ADP + H+ + 5-Methylthio-5-deoxy-D-ribose 1-phosphate  (cytosol)

5. 5-methylthioribose-1-phosphate isomerase, EC 5.3.1.23
   5-Methylthio-5-deoxy-D-ribose 1-phosphate ⇌ 5-Methylthio-5-deoxy-D-ribulose 1-phosphate  (cytosol)

6. 5-Methylthio-5-deoxy-D-ribulose 1-phosphate dehydratase, EC 4.2.1.109
   5-Methylthio-5-deoxy-D-ribulose 1-phosphate → H2O + 2,3-diketo-5-methylthio-1-phosphopentane  (cytosol)

7. 2 3 diketo 5 methylthio 1 phosphopentane degradation reaction
   3 H2O + 2,3-diketo-5-methylthio-1-phosphopentane → Formate + 6 H+ + Phosphate + 2-keto-4-methylthiobutyrate  (cytosol)

8. Argininosuccinate synthase, EC 6.3.4.5
   L-Aspartate + ATP + L-Citrulline → AMP + N(omega)-(L-Arginino)succinate + H+ + Diphosphate  (cytosol)
   Genes: NODE_15_length_16359_cov_4_831943

9. Argininosuccinate lyase, EC 4.3.2.1
   N(omega)-(L-Arginino)succinate ⇌ L-Arginine + Fumarate  (cytosol)
   Genes: NODE_15_length_16359_cov_4_831943

10. Carbamoyl-phosphate synthase (glutamine-hydrolysing), EC 6.3.5.5
   2 ATP + L-Glutamine + H2O + Bicarbonate → 2 ADP + Carbamoyl phosphate + L-Glutamate + 2 H+ + Phosphate  (cytosol)
   Genes: NODE_6_length_22221_cov_3_944916

11. Glutamate 5-kinase, EC 2.7.2.11
   ATP + L-Glutamate → ADP + L-Glutamate 5-phosphate  (cytosol)
   Genes: NODE_224_length_2292_cov_4_070183

12. Glutamate-5-semialdehyde dehydrogenase, EC 1.2.1.41
   L-Glutamate 5-phosphate + H+ + NADPH → L-Glutamate 5-semialdehyde + NADP+ + Phosphate  (cytosol)
   Genes: NODE_245_length_1070_cov_5_121182

13. L-glutamate 5-semialdehyde dehydratase (spontaneous)
   L-Glutamate 5-semialdehyde → 1-Pyrroline-5-carboxylate + H+ + H2O  (cytosol)
   Genes: none (spontaneous)

14. Pyrroline-5-carboxylate reductase(nadh), EC 1.5.99.8
   1-Pyrroline-5-carboxylate + 2 H+ + NADH → NAD+ + L-Proline  (cytosol)

Subsystem: Arginine and proline metabolism